Reactions with no subsystem in Escherichia coli O104 H4 str 11 02913
Subsystem of AGORA2 Escherichia coli O104 H4 str 11 02913, a genome-scale metabolic model of Escherichia coli O104 H4 str 11 02913, version 2.01. It holds 41 reactions and 20 genes.

- ADP [cytosol] + 4 proton [periplasm] + hydrogenphosphate [cytosol] => ATP [cytosol] + Water [cytosol] + 3 proton [cytosol]. ATP synthase (four protons for one ATP), periplasmatic, no gene assigned.
- 2 proton [cytosol] + 0.5 O2 [cytosol] + Ubiquinol-8 [cytosol] => Water [cytosol] + 2 proton [periplasm] + Ubiquinone-8 [cytosol]. cytochrome oxidase bd (ubiquinol-8: 2 protons), periplasmatic, no gene assigned.
- Formate [cytosol] + 3 proton [cytosol] + Ubiquinone-8 [cytosol] => Carbon dioxide [cytosol] + 2 proton [periplasm] + Ubiquinol-8 [cytosol]. formate dehydrogenase (quinone-8: 2 protons), periplasmatic, no gene assigned.
- Reduced FMN + Isethionic acid + O2 => FMN + glycolaldehyde + Water + proton + Sulfite in the cytosol. FMNH2-dependent monooxygenase (EC 1.14.14.5), encoded by BAE57_RS17235 or WP_000055996.1.
- Reduced FMN + methanesulfonate + O2 => formaldehyde + FMN + Water + proton + Sulfite in the cytosol. FMNH2-dependent monooxygenase (methanesulfonate) (EC 1.14.14.34, 1.14.14.5, 1.14.14.), encoded by BAE57_RS17235 or WP_000055996.1.
- ethanesulfonate + Reduced FMN + O2 => Acetaldehyde + FMN + Water + proton + Sulfite in the cytosol. FMNH2-dependent monooxygenase (ethanesulfonate), encoded by WP_000055996.1 or BAE57_RS17235.
- butanesulfonate + Reduced FMN + O2 => Butanal + FMN + Water + proton + Sulfite in the cytosol. FMNH2-dependent monooxygenase (butanesulfonate) (EC 1.14.14.5), encoded by BAE57_RS17235 or WP_000055996.1.
- Reduced FMN + hexanesulfonate + O2 => FMN + Water + proton + hexanal + Sulfite in the cytosol. FMN-dependent monooxygenase (hexanesulfonate), encoded by BAE57_RS17235 or WP_000055996.1.
- Reduced FMN + O2 + sulfoacetate => FMN + glyoxylate + Water + proton + Sulfite in the cytosol. FMNH2-dependent monooxygenase (sulfoacetate), encoded by BAE57_RS17235 or WP_000055996.1.
- 2 Fe2+ + proton + Nicotinamide adenine dinucleotide <=> 2 Fe3+ + Nicotinamide adenine dinucleotide - reduced in the cytosol. Fe2 NAD oxidoreductase, encoded by BAE57_RS16595.
- 0.0030965 10-Formyltetrahydrofolate + 0.0030965 2-Demethylmenaquinone 8 + 0.0030965 5-Methyltetrahydrofolate + 0.0030965 acyl carrier protein + 0.025011 Peptidoglycan polymer (n subunits) + 0.0030965 Adenosylcobalamin + 0.42793 L-alanine + 0.0030965 S-Adenosyl-L-methionine + 0.2467 L-arginine + 0.20083 L-asparagine + 0.20083 L-aspartate + 40.1102 ATP + 0.0030965 calcium(2+) + 0.0030965 Chloride + 0.010648 cardiolipin (tetraoctadecanoyl, n-C18:0) + 0.010648 cardiolipin (14-methyl-hexadecanoyl, anteiso-C17) + 0.010648 cardiolipin (15-methyl-hexadecanoyl, iso-C17) + 0.0030965 Coenzyme A + 0.0030965 Co2+ + 0.025011 core oligosaccharide lipid A + 0.084104 CTP + 0.0030965 Cu2+ + 0.076147 L-cysteine + 0.015828 dATP + 0.016213 dCTP + 0.016213 dGTP + DNA replication + 0.02504 dTDP-L-rhamnose + 0.015828 dTTP + 0.0030965 Flavin adenine dinucleotide oxidized + 0.0030965 Fe2+ + 0.0030965 Fe3+ + 0.21909 L-glutamine + 0.21909 L-glutamate + 0.50987 Glycine + 0.0030965 Reduced glutathione + 0.13541 GTP + 35.5403 Water + 0.079264 L-histidine + 0.2418 L-isoleucine + 0.0030965 potassium + 0.02504 KDO(2)-lipid IV(A) with laurate + 0.37539 L-leucine + 0.28544 L-lysine + 0.1278 L-methionine + 0.0030965 magnesium + 0.0030965 Mn2+ + 0.0030965 Menaquinone 8 + 0.0030965 Nicotinamide adenine dinucleotide + 0.0030965 Nicotinamide adenine dinucleotide phosphate + 0.010648 phosphatidylethanolamine (dioctadecanoyl, n-C18:0) + 0.010648 Phosphatidylethanolamine (14-methyl-hexadecanoyl, anteiso-C17) + 0.010648 Phosphatidylethanolamine (15-methyl-hexadecanoyl, iso-C17) + 0.010648 Phosphatidylglycerol (dioctadecanoyl, n-C18:0) + 0.010648 Phosphatidylglycerol (14-methyl-hexadecanoyl, anteiso-C17) + 0.010648 Phosphatidylglycerol (15-methyl-hexadecanoyl, iso-C17) + 0.15452 L-phenylalanine + 0.0030965 Protoheme + 0.18435 L-proline + Protein biosynthesis + 0.0030965 Putrescine + 0.0030965 Pyridoxal 5-phosphate + 0.0030965 Ubiquinone-8 + 0.0030965 Riboflavin + RNA transcription + 0.17946 L-serine + 0.0030965 Siroheme + 0.0030965 sulfate + 0.0030965 Spermidine + 0.0030965 5,6,7,8-Tetrahydrofolate + 0.0030965 Thiamine diphosphate + 0.21107 L-threonine + 0.047202 L-tryptophan + 0.12068 L-tyrosine + 0.025011 Undecaprenyl diphosphate + 0.090832 UTP + 0.35223 L-valine + 0.0030965 Zinc => 0.025011 Peptidoglycan polymer (n-1 subunits) + 40 ADP + 0.0030965 apoprotein + Produced biomass + 0.0030965 Cobinamide + 0.0030965 5,6-Dimethylbenzimidazole + 40 proton + 39.9969 hydrogenphosphate + 0.4846 Diphosphate in the cytosol. bio1, no gene assigned.
- proton + Nicotinamide adenine dinucleotide - reduced + Riboflavin => Nicotinamide adenine dinucleotide + Reduced riboflavin in the cytosol. flavin reductase (NAD) (EC 1.5.1.36, 1.5.1.41), encoded by BAE57_RS14895.
- Reduced ferredoxin + Nicotinamide adenine dinucleotide phosphate => Oxidized ferredoxin + proton + Nicotinamide adenine dinucleotide phosphate - reduced in the cytosol. frdo (EC 1.18.1.2), encoded by WP_001287005.1 or BAE57_RS09130 or WP_000796320.1.
- Reduced ferredoxin => Oxidized ferredoxin + Hydrogen in the cytosol. hydrogen:ferredoxin oxidoreductase (EC 1.12.7.2), no gene assigned.
- Hydrogen [cytosol] + 2 proton [cytosol] + Ubiquinone-8 [cytosol] => 2 proton [periplasm] + Ubiquinol-8 [cytosol]. hydrogenase (ubiquinone-8: 2 protons), periplasmatic, no gene assigned.
- Hydrogen [cytosol] + 2 proton [cytosol] + Menaquinone 8 [cytosol] => 2 proton [periplasm] + Menaquinol 8 [cytosol]. Hydrogenase (menaquinone8: 2 protons), periplasmatic, no gene assigned.
- 4 proton [cytosol] + Menaquinol 8 [cytosol] + 0.5 O2 [cytosol] => Water [cytosol] + 4 proton [periplasm] + Menaquinone 8 [cytosol]. Cytochrome oxidase, proton pump (Menaquinol), periplasmatic, no gene assigned.
- proton + Menaquinone 8 + Nicotinamide adenine dinucleotide - reduced => Menaquinol 8 + Nicotinamide adenine dinucleotide in the cytosol. NADH dehydrogenase (menaquinone-8 & 0 protons) (EC 1.6.5.3), encoded by WP_000211045.1 or BAE57_RS00750.
- 2 proton [cytosol] + Menaquinol 8 [cytosol] + 0.5 O2 [cytosol] => Water [cytosol] + 2 proton [periplasm] + Menaquinone 8 [cytosol]. cytochrome oxidase bd (menaquinol-8: 2 protons), periplasmatic, no gene assigned.
- Dimethyl sulfoxide + Menaquinol 8 => Dimethyl sulfide + Water + Menaquinone 8 in the cytosol. Dimethyl sulfoxide reductase (Menaquinol 8) (EC 1.8.5.3), encoded by BAE57_RS17030 and (BAE57_RS17025 or BAE57_RS20190) and BAE57_RS17020.
- Dimethyl sulfoxide [periplasm] + Menaquinol 8 [cytosol] => Dimethyl sulfide [periplasm] + Water [periplasm] + Menaquinone 8 [cytosol]. Dimethyl sulfoxide reductase (Menaquinol), periplasmatic, no gene assigned.
- 2 proton [periplasm] + 3 Menaquinol 8 [cytosol] + Nitrite [periplasm] => 2 Water [periplasm] + 3 Menaquinone 8 [cytosol] + Ammonium [periplasm]. Ammonia-forming cytochrome c nitrite reductase, periplasmic (Menaquinol), periplasmatic, no gene assigned.
- 2 proton [cytosol] + Menaquinol 8 [cytosol] + Nitrate [cytosol] => Water [cytosol] + 2 proton [periplasm] + Menaquinone 8 [cytosol] + Nitrite [cytosol]. Nitrate reductase (Menaquinol-8), periplasmatic, no gene assigned.
- 5 proton + 3 Nicotinamide adenine dinucleotide - reduced + Nitrite => 2 Water + 3 Nicotinamide adenine dinucleotide + Ammonium in the cytosol. nitrite Reductase (NADH) (EC 1.7.1.15), encoded by 1240774.3.1155_51.peg.
- 5 proton + 3 Nicotinamide adenine dinucleotide phosphate - reduced + Nitrite => 2 Water + 3 Nicotinamide adenine dinucleotide phosphate + Ammonium in the cytosol. Nitrite reductase (NADP) (EC 1.7.1.4), encoded by 1240774.3.1155_51.peg.
- 6 Ferricytochrome c + 2 Water + Ammonium <=> 6 Ferrocytochrome C + 8 proton + Nitrite in the cytosol. Cytochrome c nitrite reductase (EC 1.7.2.2), encoded by BAE57_RS09960.
- Menaquinol 8 [cytosol] + Nitrate [periplasm] => Water [periplasm] + Menaquinone 8 [cytosol] + Nitrite [periplasm]. Respiratory nitrate reductase, periplasmic (Menaquinol), periplasmatic, no gene assigned.
- 2 proton [periplasm] + Nitrite [periplasm] + 3 Ubiquinol-8 [cytosol] => 2 Water [periplasm] + Ammonium [periplasm] + 3 Ubiquinone-8 [cytosol]. Ammonia-forming cytochrome c nitrite reductase, periplasmic (Ubiquinol), periplasmatic, no gene assigned.
- proton + Menaquinol 8 + Trimethylamine N-oxide => Water + Menaquinone 8 + trimethylamine in the cytosol. Trimethylamine N-oxide reductase (menaquinol 8) (EC 1.6.6.9), encoded by (BAE57_RS17025 or BAE57_RS20190) and BAE57_RS17030 and BAE57_RS17020.
- proton [periplasm] + Menaquinol 8 [cytosol] + Trimethylamine N-oxide [periplasm] => Water [periplasm] + Menaquinone 8 [cytosol] + trimethylamine [periplasm]. Trimethylamine N-oxide reductase menaquinol 8 (extracellular) irreversible, periplasmatic, no gene assigned.
- 2-Demethylmenaquinol 8 [cytosol] + proton [periplasm] + Trimethylamine N-oxide [periplasm] <=> 2-Demethylmenaquinone 8 [cytosol] + Water [periplasm] + trimethylamine [periplasm]. Trimethylamine N-oxide reductase demethylmenaquinol 8 (extracellular), periplasmatic, no gene assigned.
- 2-Demethylmenaquinone 8 + Hydrogen => 2-Demethylmenaquinol 8 in the cytosol. Hydrogenase (Demethylmenaquinone-8: 2 protons) (EC 1.12.99.6), encoded by (BAE57_RS03875 or BAE57_RS17430) and (BAE57_RS03860 or BAE57_RS17435).
- 2-Demethylmenaquinol 8 + Dimethyl sulfoxide => 2-Demethylmenaquinone 8 + Dimethyl sulfide + Water in the cytosol. Dimethyl sulfoxide reductase (Demethylmenaquinol 8) (EC 1.8.5.3), encoded by BAE57_RS17020 and (BAE57_RS20190 or BAE57_RS17025) and BAE57_RS17030.
- 2-Demethylmenaquinone 8 + proton + Nicotinamide adenine dinucleotide - reduced => 2-Demethylmenaquinol 8 + Nicotinamide adenine dinucleotide in the cytosol. NADH dehydrogenase (demethylmenaquinone-8 & 0 protons) (EC 1.6.5.3), encoded by BAE57_RS00750 or WP_000211045.1.
- 2-Demethylmenaquinol 8 [cytosol] + Dimethyl sulfoxide [periplasm] => 2-Demethylmenaquinone 8 [cytosol] + Dimethyl sulfide [periplasm] + Water [periplasm]. Dimethyl sulfoxide reductase (2-demethylmenaquinone), periplasmatic, no gene assigned.
- 2-Demethylmenaquinol 8 + proton + Trimethylamine N-oxide => 2-Demethylmenaquinone 8 + Water + trimethylamine in the cytosol. Trimethylamine N-oxide reductase (demethylmenaquinol 8) (EC 1.6.6.9), encoded by BAE57_RS17020 and (BAE57_RS17025 or BAE57_RS20190) and BAE57_RS17030.
- proton + Nicotinamide adenine dinucleotide - reduced + Ubiquinone-8 => Nicotinamide adenine dinucleotide + Ubiquinol-8 in the cytosol. NADH dehydrogenase (ubiquinone-8 ) (EC 1.6.5.3), encoded by WP_000211045.1 or BAE57_RS00750.
- 4.5 proton [cytosol] + Nicotinamide adenine dinucleotide - reduced [cytosol] + Ubiquinone-8 [cytosol] => 3.5 proton [periplasm] + Nicotinamide adenine dinucleotide [cytosol] + Ubiquinol-8 [cytosol]. NADH dehydrogenase (ubiquinone-8 & 3.5 protons), periplasmatic, no gene assigned.
- 2 proton [cytosol] + Nitrate [cytosol] + Ubiquinol-8 [cytosol] => Water [cytosol] + 2 proton [periplasm] + Nitrite [cytosol] + Ubiquinone-8 [cytosol]. Nitrate reductase (Ubiquinol-8), periplasmatic, no gene assigned.
- Nitrate [periplasm] + Ubiquinol-8 [cytosol] => Water [periplasm] + Nitrite [periplasm] + Ubiquinone-8 [cytosol]. Respiratory nitrate reductase, periplasmic (Ubiquinol), periplasmatic, no gene assigned.
- Glycerol 3-phosphate + Chinone <=> Dihydroxyacetone phosphate + Hydroquinone in the cytosol. sn-glycerol 3-phosphate:quinone oxidoreductase, encoded by WP_000448139.1.